Transport, Outer Membrane Porin in an organism or community that the file does not name
Subsystem of bin58.mdl (vicru93/Community-scale-metabolic-modelling-in-AD), a genome-scale metabolic model of an organism or community that the file does not name. It holds 4 reactions.
The model file names no subsystems; reactions are grouped by the subsystem or pathway that their identifiers have in BiGG, VMH, KEGG or MetaCyc, so a group may be only a fragment of its pathway.

- Acetaldehyde [cytosol] <=> Acetaldehyde [extracellular space]. acetaldehyde transport via diffusion (extracellular to periplasm), no gene assigned. MetaNetX MNXR95212.
- (R)-1,2-Propanediol [cytosol] <=> (R)-1,2-Propanediol [extracellular space]. (R)-Propane-1,2-diol transport via diffusion (extracellular to periplasm), no gene assigned. MetaNetX MNXR94683.
- Sulfite [cytosol] => Sulfite [extracellular space]. sulfite transport via diffusion (extracellular to periplasm), no gene assigned. MetaNetX MNXR104460.
- H2S2O3 [cytosol] <=> H2S2O3 [extracellular space]. thiosulfate transport via diffusion (extracellular to periplasm), no gene assigned. MetaNetX MNXR104966.